Glycerolipid metabolism in Saccharomyces cerevisiae S288C (part 1 of 2)
Subsystem of Model Exported from COBRA Toolbox (hongzhonglu/yeast_GEM_multi_omics_analysis), a genome-scale metabolic model of Saccharomyces cerevisiae S288C. It holds 227 reactions and 21 genes.

reaction | equation | compartment | EC | gene rule | PMID
r_0164: alcohol dehydrogenase (glycerol, NADP) | D-glyceraldehyde + H+ + NADPH → glycerol + NADP(+) | cytoplasm | - | YPR1 or GRE3 | -
r_0354: dihydroxyacetone kinase | ATP + glycerone → ADP + dihydroxyacetone phosphate + H+ | cytoplasm | - | DAK2 or DAK1 | -
r_0489: glycerol-3-phosphatase | glycerol 3-phosphate + H2O → glycerol + phosphate | cytoplasm | - | GPP2 or GPP1 | -
r_2308: glycerol-3-phosphate acyltransferase (16:0), ER membrane | 2 H+ + palmitoyl-CoA + glycerol 3-phosphate → CoA + 1-acyl-sn-glycerol 3-phosphate (16:0) | cytoplasm | - | SCT1 or GPT2 | -
r_2332: 1-acyl-sn-glycerol-3-phosphate acyltransferase (1-16:0, 2-16:1), ER membrane | palmitoleoyl-CoA(4-) + 1-acyl-sn-glycerol 3-phosphate (16:0) → CoA + phosphatidate (1-16:0, 2-16:1) | cytoplasm | - | ALE1 | -
r_2344: PA phosphatase (1-16:0, 2-16:1), ER membrane | H2O + phosphatidate (1-16:0, 2-16:1) → 2 H+ + phosphate + diglyceride (1-16:0, 2-16:1) | cytoplasm | - | PAH1 | -
r_2884: PE (1-16:0, 2-16:1) diacylglycerol (1-16:0, 2-16:1) acyltransferase, ER membrane | diglyceride (1-16:0, 2-16:1) + phosphatidylethanolamine (1-16:0, 2-16:1) ⇌ triglyceride (1-16:0, 2-16:1, 3-16:1) + 1-acylglycerophosphoethanolamine (16:0) | cytoplasm | - | LRO1 | -
r_2885: PE (1-16:1, 2-16:1) diacylglycerol (1-16:0, 2-16:1) acyltransferase, ER membrane | diglyceride (1-16:0, 2-16:1) + phosphatidylethanolamine (1-16:1, 2-16:1) ⇌ triglyceride (1-16:0, 2-16:1, 3-16:1) + 1-acylglycerophosphoethanolamine (16:1) | cytoplasm | - | LRO1 | -
r_2886: PE (1-18:0, 2-16:1) diacylglycerol (1-16:0, 2-16:1) acyltransferase, ER membrane | diglyceride (1-16:0, 2-16:1) + phosphatidylethanolamine (1-18:0, 2-16:1) ⇌ triglyceride (1-16:0, 2-16:1, 3-16:1) + 1-acylglycerophosphoethanolamine (18:0) | cytoplasm | - | LRO1 | -
r_2887: PE (1-18:1, 2-16:1) diacylglycerol (1-16:0, 2-16:1) acyltransferase, ER membrane | diglyceride (1-16:0, 2-16:1) + phosphatidylethanolamine (1-18:1, 2-16:1) ⇌ triglyceride (1-16:0, 2-16:1, 3-16:1) + 1-acylglycerophosphoethanolamine (18:1) | cytoplasm | - | LRO1 | -
r_2948: PC (1-16:0, 2-16:1) diacylglycerol (1-16:0, 2-16:1) acyltransferase, ER membrane | diglyceride (1-16:0, 2-16:1) + phosphatidylcholine (1-16:0, 2-16:1) ⇌ triglyceride (1-16:0, 2-16:1, 3-16:1) + 1-acylglycerophosphocholine (16:0) | cytoplasm | - | LRO1 | -
r_2949: PC (1-16:1, 2-16:1) diacylglycerol (1-16:0, 2-16:1) acyltransferase, ER membrane | diglyceride (1-16:0, 2-16:1) + phosphatidylcholine (1-16:1, 2-16:1) ⇌ triglyceride (1-16:0, 2-16:1, 3-16:1) + 1-acylglycerophosphocholine (16:1) | cytoplasm | - | LRO1 | -
r_2950: PC (1-18:0, 2-16:1) diacylglycerol (1-16:0, 2-16:1) acyltransferase, ER membrane | diglyceride (1-16:0, 2-16:1) + phosphatidylcholine (1-18:0, 2-16:1) ⇌ triglyceride (1-16:0, 2-16:1, 3-16:1) + 1-acylglycerophosphocholine (18:0) | cytoplasm | - | LRO1 | -
r_2951: PC (1-18:1, 2-16:1) diacylglycerol (1-16:0, 2-16:1) acyltransferase, ER membrane | diglyceride (1-16:0, 2-16:1) + phosphatidylcholine (1-18:1, 2-16:1) ⇌ triglyceride (1-16:0, 2-16:1, 3-16:1) + 1-acylglycerophosphocholine (18:1) | cytoplasm | - | LRO1 | -
r_2955: PC (1-18:1, 2-18:1) diacylglycerol (1-16:0, 2-16:1) acyltransferase, ER membrane | diglyceride (1-16:0, 2-16:1) + phosphatidylcholine (1-18:1, 2-18:1) ⇌ triglyceride (1-16:0, 2-16:1, 3-18:1) + 1-acylglycerophosphocholine (18:1) | cytoplasm | - | LRO1 | -
r_2888: PE (1-16:0, 2-18:1) diacylglycerol (1-16:0, 2-16:1) acyltransferase, ER membrane | diglyceride (1-16:0, 2-16:1) + phosphatidylethanolamine (1-16:0, 2-18:1) ⇌ triglyceride (1-16:0, 2-16:1, 3-18:1) + 1-acylglycerophosphoethanolamine (16:0) | cytoplasm | - | LRO1 | -
r_2889: PE (1-16:1, 2-18:1) diacylglycerol (1-16:0, 2-16:1) acyltransferase, ER membrane | diglyceride (1-16:0, 2-16:1) + phosphatidylethanolamine (1-16:1, 2-18:1) ⇌ triglyceride (1-16:0, 2-16:1, 3-18:1) + 1-acylglycerophosphoethanolamine (16:1) | cytoplasm | - | LRO1 | -
r_2890: PE (1-18:0, 2-18:1) diacylglycerol (1-16:0, 2-16:1) acyltransferase, ER membrane | diglyceride (1-16:0, 2-16:1) + phosphatidylethanolamine (1-18:0, 2-18:1) ⇌ triglyceride (1-16:0, 2-16:1, 3-18:1) + 1-acylglycerophosphoethanolamine (18:0) | cytoplasm | - | LRO1 | -
r_2891: PE (1-18:1, 2-18:1) diacylglycerol (1-16:0, 2-16:1) acyltransferase, ER membrane | diglyceride (1-16:0, 2-16:1) + phosphatidylethanolamine (1-18:1, 2-18:1) ⇌ triglyceride (1-16:0, 2-16:1, 3-18:1) + 1-acylglycerophosphoethanolamine (18:1) | cytoplasm | - | LRO1 | -
r_2952: PC (1-16:0, 2-18:1) diacylglycerol (1-16:0, 2-16:1) acyltransferase, ER membrane | diglyceride (1-16:0, 2-16:1) + phosphatidylcholine (1-16:0, 2-18:1) ⇌ triglyceride (1-16:0, 2-16:1, 3-18:1) + 1-acylglycerophosphocholine (16:0) | cytoplasm | - | LRO1 | -
r_2953: PC (1-16:1, 2-18:1) diacylglycerol (1-16:0, 2-16:1) acyltransferase, ER membrane | diglyceride (1-16:0, 2-16:1) + phosphatidylcholine (1-16:1, 2-18:1) ⇌ triglyceride (1-16:0, 2-16:1, 3-18:1) + 1-acylglycerophosphocholine (16:1) | cytoplasm | - | LRO1 | -
r_2954: PC (1-18:0, 2-18:1) diacylglycerol (1-16:0, 2-16:1) acyltransferase, ER membrane | diglyceride (1-16:0, 2-16:1) + phosphatidylcholine (1-18:0, 2-18:1) ⇌ triglyceride (1-16:0, 2-16:1, 3-18:1) + 1-acylglycerophosphocholine (18:0) | cytoplasm | - | LRO1 | -
r_2958: PC (1-18:0, 2-16:1) diacylglycerol (1-16:1, 2-16:1) acyltransferase, ER membrane | diglyceride (1-16:1, 2-16:1) + phosphatidylcholine (1-18:0, 2-16:1) ⇌ triglyceride (1-16:1, 2-16:1, 3-16:1) + 1-acylglycerophosphocholine (18:0) | cytoplasm | - | LRO1 | -
r_2892: PE (1-16:0, 2-16:1) diacylglycerol (1-16:1, 2-16:1) acyltransferase, ER membrane | diglyceride (1-16:1, 2-16:1) + phosphatidylethanolamine (1-16:0, 2-16:1) ⇌ triglyceride (1-16:1, 2-16:1, 3-16:1) + 1-acylglycerophosphoethanolamine (16:0) | cytoplasm | - | LRO1 | -
r_2893: PE (1-16:1, 2-16:1) diacylglycerol (1-16:1, 2-16:1) acyltransferase, ER membrane | diglyceride (1-16:1, 2-16:1) + phosphatidylethanolamine (1-16:1, 2-16:1) ⇌ triglyceride (1-16:1, 2-16:1, 3-16:1) + 1-acylglycerophosphoethanolamine (16:1) | cytoplasm | - | LRO1 | -
r_2894: PE (1-18:0, 2-16:1) diacylglycerol (1-16:1, 2-16:1) acyltransferase, ER membrane | diglyceride (1-16:1, 2-16:1) + phosphatidylethanolamine (1-18:0, 2-16:1) ⇌ triglyceride (1-16:1, 2-16:1, 3-16:1) + 1-acylglycerophosphoethanolamine (18:0) | cytoplasm | - | LRO1 | -
r_2895: PE (1-18:1, 2-16:1) diacylglycerol (1-16:1, 2-16:1) acyltransferase, ER membrane | diglyceride (1-16:1, 2-16:1) + phosphatidylethanolamine (1-18:1, 2-16:1) ⇌ triglyceride (1-16:1, 2-16:1, 3-16:1) + 1-acylglycerophosphoethanolamine (18:1) | cytoplasm | - | LRO1 | -
r_2956: PC (1-16:0, 2-16:1) diacylglycerol (1-16:1, 2-16:1) acyltransferase, ER membrane | diglyceride (1-16:1, 2-16:1) + phosphatidylcholine (1-16:0, 2-16:1) ⇌ triglyceride (1-16:1, 2-16:1, 3-16:1) + 1-acylglycerophosphocholine (16:0) | cytoplasm | - | LRO1 | -
r_2957: PC (1-16:1, 2-16:1) diacylglycerol (1-16:1, 2-16:1) acyltransferase, ER membrane | diglyceride (1-16:1, 2-16:1) + phosphatidylcholine (1-16:1, 2-16:1) ⇌ triglyceride (1-16:1, 2-16:1, 3-16:1) + 1-acylglycerophosphocholine (16:1) | cytoplasm | - | LRO1 | -
r_2959: PC (1-18:1, 2-16:1) diacylglycerol (1-16:1, 2-16:1) acyltransferase, ER membrane | diglyceride (1-16:1, 2-16:1) + phosphatidylcholine (1-18:1, 2-16:1) ⇌ triglyceride (1-16:1, 2-16:1, 3-16:1) + 1-acylglycerophosphocholine (18:1) | cytoplasm | - | LRO1 | -
r_2963: PC (1-18:1, 2-18:1) diacylglycerol (1-16:1, 2-16:1) acyltransferase, ER membrane | diglyceride (1-16:1, 2-16:1) + phosphatidylcholine (1-18:1, 2-18:1) ⇌ triglyceride (1-16:1, 2-16:1, 3-18:1) + 1-acylglycerophosphocholine (18:1) | cytoplasm | - | LRO1 | -
r_2896: PE (1-16:0, 2-18:1) diacylglycerol (1-16:1, 2-16:1) acyltransferase, ER membrane | diglyceride (1-16:1, 2-16:1) + phosphatidylethanolamine (1-16:0, 2-18:1) ⇌ triglyceride (1-16:1, 2-16:1, 3-18:1) + 1-acylglycerophosphoethanolamine (16:0) | cytoplasm | - | LRO1 | -
r_2897: PE (1-16:1, 2-18:1) diacylglycerol (1-16:1, 2-16:1) acyltransferase, ER membrane | diglyceride (1-16:1, 2-16:1) + phosphatidylethanolamine (1-16:1, 2-18:1) ⇌ triglyceride (1-16:1, 2-16:1, 3-18:1) + 1-acylglycerophosphoethanolamine (16:1) | cytoplasm | - | LRO1 | -
r_2898: PE (1-18:0, 2-18:1) diacylglycerol (1-16:1, 2-16:1) acyltransferase, ER membrane | diglyceride (1-16:1, 2-16:1) + phosphatidylethanolamine (1-18:0, 2-18:1) ⇌ triglyceride (1-16:1, 2-16:1, 3-18:1) + 1-acylglycerophosphoethanolamine (18:0) | cytoplasm | - | LRO1 | -
r_2899: PE (1-18:1, 2-18:1) diacylglycerol (1-16:1, 2-16:1) acyltransferase, ER membrane | diglyceride (1-16:1, 2-16:1) + phosphatidylethanolamine (1-18:1, 2-18:1) ⇌ triglyceride (1-16:1, 2-16:1, 3-18:1) + 1-acylglycerophosphoethanolamine (18:1) | cytoplasm | - | LRO1 | -
r_2960: PC (1-16:0, 2-18:1) diacylglycerol (1-16:1, 2-16:1) acyltransferase, ER membrane | diglyceride (1-16:1, 2-16:1) + phosphatidylcholine (1-16:0, 2-18:1) ⇌ triglyceride (1-16:1, 2-16:1, 3-18:1) + 1-acylglycerophosphocholine (16:0) | cytoplasm | - | LRO1 | -
r_2961: PC (1-16:1, 2-18:1) diacylglycerol (1-16:1, 2-16:1) acyltransferase, ER membrane | diglyceride (1-16:1, 2-16:1) + phosphatidylcholine (1-16:1, 2-18:1) ⇌ triglyceride (1-16:1, 2-16:1, 3-18:1) + 1-acylglycerophosphocholine (16:1) | cytoplasm | - | LRO1 | -
r_2962: PC (1-18:0, 2-18:1) diacylglycerol (1-16:1, 2-16:1) acyltransferase, ER membrane | diglyceride (1-16:1, 2-16:1) + phosphatidylcholine (1-18:0, 2-18:1) ⇌ triglyceride (1-16:1, 2-16:1, 3-18:1) + 1-acylglycerophosphocholine (18:0) | cytoplasm | - | LRO1 | -
r_2966: PC (1-18:0, 2-16:1) diacylglycerol (1-18:0, 2-16:1) acyltransferase, ER membrane | diglyceride (1-18:0, 2-16:1) + phosphatidylcholine (1-18:0, 2-16:1) ⇌ triglyceride (1-18:0, 2-16:1, 3-16:1) + 1-acylglycerophosphocholine (18:0) | cytoplasm | - | LRO1 | -
r_2900: PE (1-16:0, 2-16:1) diacylglycerol (1-18:0, 2-16:1) acyltransferase, ER membrane | diglyceride (1-18:0, 2-16:1) + phosphatidylethanolamine (1-16:0, 2-16:1) ⇌ triglyceride (1-18:0, 2-16:1, 3-16:1) + 1-acylglycerophosphoethanolamine (16:0) | cytoplasm | - | LRO1 | -
r_2901: PE (1-16:1, 2-16:1) diacylglycerol (1-18:0, 2-16:1) acyltransferase, ER membrane | diglyceride (1-18:0, 2-16:1) + phosphatidylethanolamine (1-16:1, 2-16:1) ⇌ triglyceride (1-18:0, 2-16:1, 3-16:1) + 1-acylglycerophosphoethanolamine (16:1) | cytoplasm | - | LRO1 | -
r_2902: PE (1-18:0, 2-16:1) diacylglycerol (1-18:0, 2-16:1) acyltransferase, ER membrane | diglyceride (1-18:0, 2-16:1) + phosphatidylethanolamine (1-18:0, 2-16:1) ⇌ triglyceride (1-18:0, 2-16:1, 3-16:1) + 1-acylglycerophosphoethanolamine (18:0) | cytoplasm | - | LRO1 | -
r_2903: PE (1-18:1, 2-16:1) diacylglycerol (1-18:0, 2-16:1) acyltransferase, ER membrane | diglyceride (1-18:0, 2-16:1) + phosphatidylethanolamine (1-18:1, 2-16:1) ⇌ triglyceride (1-18:0, 2-16:1, 3-16:1) + 1-acylglycerophosphoethanolamine (18:1) | cytoplasm | - | LRO1 | -
r_2964: PC (1-16:0, 2-16:1) diacylglycerol (1-18:0, 2-16:1) acyltransferase, ER membrane | diglyceride (1-18:0, 2-16:1) + phosphatidylcholine (1-16:0, 2-16:1) ⇌ triglyceride (1-18:0, 2-16:1, 3-16:1) + 1-acylglycerophosphocholine (16:0) | cytoplasm | - | LRO1 | -
r_2965: PC (1-16:1, 2-16:1) diacylglycerol (1-18:0, 2-16:1) acyltransferase, ER membrane | diglyceride (1-18:0, 2-16:1) + phosphatidylcholine (1-16:1, 2-16:1) ⇌ triglyceride (1-18:0, 2-16:1, 3-16:1) + 1-acylglycerophosphocholine (16:1) | cytoplasm | - | LRO1 | -
r_2967: PC (1-18:1, 2-16:1) diacylglycerol (1-18:0, 2-16:1) acyltransferase, ER membrane | diglyceride (1-18:0, 2-16:1) + phosphatidylcholine (1-18:1, 2-16:1) ⇌ triglyceride (1-18:0, 2-16:1, 3-16:1) + 1-acylglycerophosphocholine (18:1) | cytoplasm | - | LRO1 | -
r_2971: PC (1-18:1, 2-18:1) diacylglycerol (1-18:0, 2-16:1) acyltransferase, ER membrane | diglyceride (1-18:0, 2-16:1) + phosphatidylcholine (1-18:1, 2-18:1) ⇌ triglyceride (1-18:0, 2-16:1, 3-18:1) + 1-acylglycerophosphocholine (18:1) | cytoplasm | - | LRO1 | -
r_2904: PE (1-16:0, 2-18:1) diacylglycerol (1-18:0, 2-16:1) acyltransferase, ER membrane | diglyceride (1-18:0, 2-16:1) + phosphatidylethanolamine (1-16:0, 2-18:1) ⇌ triglyceride (1-18:0, 2-16:1, 3-18:1) + 1-acylglycerophosphoethanolamine (16:0) | cytoplasm | - | LRO1 | -
r_2905: PE (1-16:1, 2-18:1) diacylglycerol (1-18:0, 2-16:1) acyltransferase, ER membrane | diglyceride (1-18:0, 2-16:1) + phosphatidylethanolamine (1-16:1, 2-18:1) ⇌ triglyceride (1-18:0, 2-16:1, 3-18:1) + 1-acylglycerophosphoethanolamine (16:1) | cytoplasm | - | LRO1 | -
r_2906: PE (1-18:0, 2-18:1) diacylglycerol (1-18:0, 2-16:1) acyltransferase, ER membrane | diglyceride (1-18:0, 2-16:1) + phosphatidylethanolamine (1-18:0, 2-18:1) ⇌ triglyceride (1-18:0, 2-16:1, 3-18:1) + 1-acylglycerophosphoethanolamine (18:0) | cytoplasm | - | LRO1 | -
r_2907: PE (1-18:1, 2-18:1) diacylglycerol (1-18:0, 2-16:1) acyltransferase, ER membrane | diglyceride (1-18:0, 2-16:1) + phosphatidylethanolamine (1-18:1, 2-18:1) ⇌ triglyceride (1-18:0, 2-16:1, 3-18:1) + 1-acylglycerophosphoethanolamine (18:1) | cytoplasm | - | LRO1 | -
r_2968: PC (1-16:0, 2-18:1) diacylglycerol (1-18:0, 2-16:1) acyltransferase, ER membrane | diglyceride (1-18:0, 2-16:1) + phosphatidylcholine (1-16:0, 2-18:1) ⇌ triglyceride (1-18:0, 2-16:1, 3-18:1) + 1-acylglycerophosphocholine (16:0) | cytoplasm | - | LRO1 | -
r_2969: PC (1-16:1, 2-18:1) diacylglycerol (1-18:0, 2-16:1) acyltransferase, ER membrane | diglyceride (1-18:0, 2-16:1) + phosphatidylcholine (1-16:1, 2-18:1) ⇌ triglyceride (1-18:0, 2-16:1, 3-18:1) + 1-acylglycerophosphocholine (16:1) | cytoplasm | - | LRO1 | -
r_2970: PC (1-18:0, 2-18:1) diacylglycerol (1-18:0, 2-16:1) acyltransferase, ER membrane | diglyceride (1-18:0, 2-16:1) + phosphatidylcholine (1-18:0, 2-18:1) ⇌ triglyceride (1-18:0, 2-16:1, 3-18:1) + 1-acylglycerophosphocholine (18:0) | cytoplasm | - | LRO1 | -
r_2974: PC (1-18:0, 2-16:1) diacylglycerol (1-18:1, 2-16:1) acyltransferase, ER membrane | diglyceride (1-18:1, 2-16:1) + phosphatidylcholine (1-18:0, 2-16:1) ⇌ triglyceride (1-18:1, 2-16:1, 3-16:1) + 1-acylglycerophosphocholine (18:0) | cytoplasm | - | LRO1 | -
r_2908: PE (1-16:0, 2-16:1) diacylglycerol (1-18:1, 2-16:1) acyltransferase, ER membrane | diglyceride (1-18:1, 2-16:1) + phosphatidylethanolamine (1-16:0, 2-16:1) ⇌ triglyceride (1-18:1, 2-16:1, 3-16:1) + 1-acylglycerophosphoethanolamine (16:0) | cytoplasm | - | LRO1 | -
r_2909: PE (1-16:1, 2-16:1) diacylglycerol (1-18:1, 2-16:1) acyltransferase, ER membrane | diglyceride (1-18:1, 2-16:1) + phosphatidylethanolamine (1-16:1, 2-16:1) ⇌ triglyceride (1-18:1, 2-16:1, 3-16:1) + 1-acylglycerophosphoethanolamine (16:1) | cytoplasm | - | LRO1 | -
r_2910: PE (1-18:0, 2-16:1) diacylglycerol (1-18:1, 2-16:1) acyltransferase, ER membrane | diglyceride (1-18:1, 2-16:1) + phosphatidylethanolamine (1-18:0, 2-16:1) ⇌ triglyceride (1-18:1, 2-16:1, 3-16:1) + 1-acylglycerophosphoethanolamine (18:0) | cytoplasm | - | LRO1 | -
r_2911: PE (1-18:1, 2-16:1) diacylglycerol (1-18:1, 2-16:1) acyltransferase, ER membrane | diglyceride (1-18:1, 2-16:1) + phosphatidylethanolamine (1-18:1, 2-16:1) ⇌ triglyceride (1-18:1, 2-16:1, 3-16:1) + 1-acylglycerophosphoethanolamine (18:1) | cytoplasm | - | LRO1 | -
r_2972: PC (1-16:0, 2-16:1) diacylglycerol (1-18:1, 2-16:1) acyltransferase, ER membrane | diglyceride (1-18:1, 2-16:1) + phosphatidylcholine (1-16:0, 2-16:1) ⇌ triglyceride (1-18:1, 2-16:1, 3-16:1) + 1-acylglycerophosphocholine (16:0) | cytoplasm | - | LRO1 | -
r_2973: PC (1-16:1, 2-16:1) diacylglycerol (1-18:1, 2-16:1) acyltransferase, ER membrane | diglyceride (1-18:1, 2-16:1) + phosphatidylcholine (1-16:1, 2-16:1) ⇌ triglyceride (1-18:1, 2-16:1, 3-16:1) + 1-acylglycerophosphocholine (16:1) | cytoplasm | - | LRO1 | -
r_2975: PC (1-18:1, 2-16:1) diacylglycerol (1-18:1, 2-16:1) acyltransferase, ER membrane | diglyceride (1-18:1, 2-16:1) + phosphatidylcholine (1-18:1, 2-16:1) ⇌ triglyceride (1-18:1, 2-16:1, 3-16:1) + 1-acylglycerophosphocholine (18:1) | cytoplasm | - | LRO1 | -
r_2979: PC (1-18:1, 2-18:1) diacylglycerol (1-18:1, 2-16:1) acyltransferase, ER membrane | diglyceride (1-18:1, 2-16:1) + phosphatidylcholine (1-18:1, 2-18:1) ⇌ triglyceride (1-18:1, 2-16:1, 3-18:1) + 1-acylglycerophosphocholine (18:1) | cytoplasm | - | LRO1 | -
r_2912: PE (1-16:0, 2-18:1) diacylglycerol (1-18:1, 2-16:1) acyltransferase, ER membrane | diglyceride (1-18:1, 2-16:1) + phosphatidylethanolamine (1-16:0, 2-18:1) ⇌ triglyceride (1-18:1, 2-16:1, 3-18:1) + 1-acylglycerophosphoethanolamine (16:0) | cytoplasm | - | LRO1 | -
r_2913: PE (1-16:1, 2-18:1) diacylglycerol (1-18:1, 2-16:1) acyltransferase, ER membrane | diglyceride (1-18:1, 2-16:1) + phosphatidylethanolamine (1-16:1, 2-18:1) ⇌ triglyceride (1-18:1, 2-16:1, 3-18:1) + 1-acylglycerophosphoethanolamine (16:1) | cytoplasm | - | LRO1 | -
r_2914: PE (1-18:0, 2-18:1) diacylglycerol (1-18:1, 2-16:1) acyltransferase, ER membrane | diglyceride (1-18:1, 2-16:1) + phosphatidylethanolamine (1-18:0, 2-18:1) ⇌ triglyceride (1-18:1, 2-16:1, 3-18:1) + 1-acylglycerophosphoethanolamine (18:0) | cytoplasm | - | LRO1 | -
r_2915: PE (1-18:1, 2-18:1) diacylglycerol (1-18:1, 2-16:1) acyltransferase, ER membrane | diglyceride (1-18:1, 2-16:1) + phosphatidylethanolamine (1-18:1, 2-18:1) ⇌ triglyceride (1-18:1, 2-16:1, 3-18:1) + 1-acylglycerophosphoethanolamine (18:1) | cytoplasm | - | LRO1 | -
r_2976: PC (1-16:0, 2-18:1) diacylglycerol (1-18:1, 2-16:1) acyltransferase, ER membrane | diglyceride (1-18:1, 2-16:1) + phosphatidylcholine (1-16:0, 2-18:1) ⇌ triglyceride (1-18:1, 2-16:1, 3-18:1) + 1-acylglycerophosphocholine (16:0) | cytoplasm | - | LRO1 | -
r_2977: PC (1-16:1, 2-18:1) diacylglycerol (1-18:1, 2-16:1) acyltransferase, ER membrane | diglyceride (1-18:1, 2-16:1) + phosphatidylcholine (1-16:1, 2-18:1) ⇌ triglyceride (1-18:1, 2-16:1, 3-18:1) + 1-acylglycerophosphocholine (16:1) | cytoplasm | - | LRO1 | -
r_2978: PC (1-18:0, 2-18:1) diacylglycerol (1-18:1, 2-16:1) acyltransferase, ER membrane | diglyceride (1-18:1, 2-16:1) + phosphatidylcholine (1-18:0, 2-18:1) ⇌ triglyceride (1-18:1, 2-16:1, 3-18:1) + 1-acylglycerophosphocholine (18:0) | cytoplasm | - | LRO1 | -
r_2982: PC (1-18:0, 2-16:1) diacylglycerol (1-16:0, 2-18:1) acyltransferase, ER membrane | diglyceride (1-16:0, 2-18:1) + phosphatidylcholine (1-18:0, 2-16:1) ⇌ triglyceride (1-16:0, 2-18:1, 3-16:1) + 1-acylglycerophosphocholine (18:0) | cytoplasm | - | LRO1 | -
r_2916: PE (1-16:0, 2-16:1) diacylglycerol (1-16:0, 2-18:1) acyltransferase, ER membrane | diglyceride (1-16:0, 2-18:1) + phosphatidylethanolamine (1-16:0, 2-16:1) ⇌ triglyceride (1-16:0, 2-18:1, 3-16:1) + 1-acylglycerophosphoethanolamine (16:0) | cytoplasm | - | LRO1 | -
r_2917: PE (1-16:1, 2-16:1) diacylglycerol (1-16:0, 2-18:1) acyltransferase, ER membrane | diglyceride (1-16:0, 2-18:1) + phosphatidylethanolamine (1-16:1, 2-16:1) ⇌ triglyceride (1-16:0, 2-18:1, 3-16:1) + 1-acylglycerophosphoethanolamine (16:1) | cytoplasm | - | LRO1 | -
r_2918: PE (1-18:0, 2-16:1) diacylglycerol (1-16:0, 2-18:1) acyltransferase, ER membrane | diglyceride (1-16:0, 2-18:1) + phosphatidylethanolamine (1-18:0, 2-16:1) ⇌ triglyceride (1-16:0, 2-18:1, 3-16:1) + 1-acylglycerophosphoethanolamine (18:0) | cytoplasm | - | LRO1 | -
r_2919: PE (1-18:1, 2-16:1) diacylglycerol (1-16:0, 2-18:1) acyltransferase, ER membrane | diglyceride (1-16:0, 2-18:1) + phosphatidylethanolamine (1-18:1, 2-16:1) ⇌ triglyceride (1-16:0, 2-18:1, 3-16:1) + 1-acylglycerophosphoethanolamine (18:1) | cytoplasm | - | LRO1 | -
r_2980: PC (1-16:0, 2-16:1) diacylglycerol (1-16:0, 2-18:1) acyltransferase, ER membrane | diglyceride (1-16:0, 2-18:1) + phosphatidylcholine (1-16:0, 2-16:1) ⇌ triglyceride (1-16:0, 2-18:1, 3-16:1) + 1-acylglycerophosphocholine (16:0) | cytoplasm | - | LRO1 | -
r_2981: PC (1-16:1, 2-16:1) diacylglycerol (1-16:0, 2-18:1) acyltransferase, ER membrane | diglyceride (1-16:0, 2-18:1) + phosphatidylcholine (1-16:1, 2-16:1) ⇌ triglyceride (1-16:0, 2-18:1, 3-16:1) + 1-acylglycerophosphocholine (16:1) | cytoplasm | - | LRO1 | -
r_2983: PC (1-18:1, 2-16:1) diacylglycerol (1-16:0, 2-18:1) acyltransferase, ER membrane | diglyceride (1-16:0, 2-18:1) + phosphatidylcholine (1-18:1, 2-16:1) ⇌ triglyceride (1-16:0, 2-18:1, 3-16:1) + 1-acylglycerophosphocholine (18:1) | cytoplasm | - | LRO1 | -
r_2987: PC (1-18:1, 2-18:1) diacylglycerol (1-16:0, 2-18:1) acyltransferase, ER membrane | diglyceride (1-16:0, 2-18:1) + phosphatidylcholine (1-18:1, 2-18:1) ⇌ triglyceride (1-16:0, 2-18:1, 3-18:1) + 1-acylglycerophosphocholine (18:1) | cytoplasm | - | LRO1 | -
r_2920: PE (1-16:0, 2-18:1) diacylglycerol (1-16:0, 2-18:1) acyltransferase, ER membrane | diglyceride (1-16:0, 2-18:1) + phosphatidylethanolamine (1-16:0, 2-18:1) ⇌ triglyceride (1-16:0, 2-18:1, 3-18:1) + 1-acylglycerophosphoethanolamine (16:0) | cytoplasm | - | LRO1 | -
r_2921: PE (1-16:1, 2-18:1) diacylglycerol (1-16:0, 2-18:1) acyltransferase, ER membrane | diglyceride (1-16:0, 2-18:1) + phosphatidylethanolamine (1-16:1, 2-18:1) ⇌ triglyceride (1-16:0, 2-18:1, 3-18:1) + 1-acylglycerophosphoethanolamine (16:1) | cytoplasm | - | LRO1 | -
r_2922: PE (1-18:0, 2-18:1) diacylglycerol (1-16:0, 2-18:1) acyltransferase, ER membrane | diglyceride (1-16:0, 2-18:1) + phosphatidylethanolamine (1-18:0, 2-18:1) ⇌ triglyceride (1-16:0, 2-18:1, 3-18:1) + 1-acylglycerophosphoethanolamine (18:0) | cytoplasm | - | LRO1 | -
r_2923: PE (1-18:1, 2-18:1) diacylglycerol (1-16:0, 2-18:1) acyltransferase, ER membrane | diglyceride (1-16:0, 2-18:1) + phosphatidylethanolamine (1-18:1, 2-18:1) ⇌ triglyceride (1-16:0, 2-18:1, 3-18:1) + 1-acylglycerophosphoethanolamine (18:1) | cytoplasm | - | LRO1 | -
r_2984: PC (1-16:0, 2-18:1) diacylglycerol (1-16:0, 2-18:1) acyltransferase, ER membrane | diglyceride (1-16:0, 2-18:1) + phosphatidylcholine (1-16:0, 2-18:1) ⇌ triglyceride (1-16:0, 2-18:1, 3-18:1) + 1-acylglycerophosphocholine (16:0) | cytoplasm | - | LRO1 | -
r_2985: PC (1-16:1, 2-18:1) diacylglycerol (1-16:0, 2-18:1) acyltransferase, ER membrane | diglyceride (1-16:0, 2-18:1) + phosphatidylcholine (1-16:1, 2-18:1) ⇌ triglyceride (1-16:0, 2-18:1, 3-18:1) + 1-acylglycerophosphocholine (16:1) | cytoplasm | - | LRO1 | -
r_2986: PC (1-18:0, 2-18:1) diacylglycerol (1-16:0, 2-18:1) acyltransferase, ER membrane | diglyceride (1-16:0, 2-18:1) + phosphatidylcholine (1-18:0, 2-18:1) ⇌ triglyceride (1-16:0, 2-18:1, 3-18:1) + 1-acylglycerophosphocholine (18:0) | cytoplasm | - | LRO1 | -
r_2990: PC (1-18:0, 2-16:1) diacylglycerol (1-16:1, 2-18:1) acyltransferase, ER membrane | diglyceride (1-16:1, 2-18:1) + phosphatidylcholine (1-18:0, 2-16:1) ⇌ triglyceride (1-16:1, 2-18:1, 3-16:1) + 1-acylglycerophosphocholine (18:0) | cytoplasm | - | LRO1 | -
r_2924: PE (1-16:0, 2-16:1) diacylglycerol (1-16:1, 2-18:1) acyltransferase, ER membrane | diglyceride (1-16:1, 2-18:1) + phosphatidylethanolamine (1-16:0, 2-16:1) ⇌ triglyceride (1-16:1, 2-18:1, 3-16:1) + 1-acylglycerophosphoethanolamine (16:0) | cytoplasm | - | LRO1 | -
r_2925: PE (1-16:1, 2-16:1) diacylglycerol (1-16:1, 2-18:1) acyltransferase, ER membrane | diglyceride (1-16:1, 2-18:1) + phosphatidylethanolamine (1-16:1, 2-16:1) ⇌ triglyceride (1-16:1, 2-18:1, 3-16:1) + 1-acylglycerophosphoethanolamine (16:1) | cytoplasm | - | LRO1 | -
r_2926: PE (1-18:0, 2-16:1) diacylglycerol (1-16:1, 2-18:1) acyltransferase, ER membrane | diglyceride (1-16:1, 2-18:1) + phosphatidylethanolamine (1-18:0, 2-16:1) ⇌ triglyceride (1-16:1, 2-18:1, 3-16:1) + 1-acylglycerophosphoethanolamine (18:0) | cytoplasm | - | LRO1 | -
r_2927: PE (1-18:1, 2-16:1) diacylglycerol (1-16:1, 2-18:1) acyltransferase, ER membrane | diglyceride (1-16:1, 2-18:1) + phosphatidylethanolamine (1-18:1, 2-16:1) ⇌ triglyceride (1-16:1, 2-18:1, 3-16:1) + 1-acylglycerophosphoethanolamine (18:1) | cytoplasm | - | LRO1 | -
r_2988: PC (1-16:0, 2-16:1) diacylglycerol (1-16:1, 2-18:1) acyltransferase, ER membrane | diglyceride (1-16:1, 2-18:1) + phosphatidylcholine (1-16:0, 2-16:1) ⇌ triglyceride (1-16:1, 2-18:1, 3-16:1) + 1-acylglycerophosphocholine (16:0) | cytoplasm | - | LRO1 | -
r_2989: PC (1-16:1, 2-16:1) diacylglycerol (1-16:1, 2-18:1) acyltransferase, ER membrane | diglyceride (1-16:1, 2-18:1) + phosphatidylcholine (1-16:1, 2-16:1) ⇌ triglyceride (1-16:1, 2-18:1, 3-16:1) + 1-acylglycerophosphocholine (16:1) | cytoplasm | - | LRO1 | -
r_2991: PC (1-18:1, 2-16:1) diacylglycerol (1-16:1, 2-18:1) acyltransferase, ER membrane | diglyceride (1-16:1, 2-18:1) + phosphatidylcholine (1-18:1, 2-16:1) ⇌ triglyceride (1-16:1, 2-18:1, 3-16:1) + 1-acylglycerophosphocholine (18:1) | cytoplasm | - | LRO1 | -
r_2995: PC (1-18:1, 2-18:1) diacylglycerol (1-16:1, 2-18:1) acyltransferase, ER membrane | diglyceride (1-16:1, 2-18:1) + phosphatidylcholine (1-18:1, 2-18:1) ⇌ triglyceride (1-16:1, 2-18:1, 3-18:1) + 1-acylglycerophosphocholine (18:1) | cytoplasm | - | LRO1 | -
r_2928: PE (1-16:0, 2-18:1) diacylglycerol (1-16:1, 2-18:1) acyltransferase, ER membrane | diglyceride (1-16:1, 2-18:1) + phosphatidylethanolamine (1-16:0, 2-18:1) ⇌ triglyceride (1-16:1, 2-18:1, 3-18:1) + 1-acylglycerophosphoethanolamine (16:0) | cytoplasm | - | LRO1 | -
r_2929: PE (1-16:1, 2-18:1) diacylglycerol (1-16:1, 2-18:1) acyltransferase, ER membrane | diglyceride (1-16:1, 2-18:1) + phosphatidylethanolamine (1-16:1, 2-18:1) ⇌ triglyceride (1-16:1, 2-18:1, 3-18:1) + 1-acylglycerophosphoethanolamine (16:1) | cytoplasm | - | LRO1 | -
r_2930: PE (1-18:0, 2-18:1) diacylglycerol (1-16:1, 2-18:1) acyltransferase, ER membrane | diglyceride (1-16:1, 2-18:1) + phosphatidylethanolamine (1-18:0, 2-18:1) ⇌ triglyceride (1-16:1, 2-18:1, 3-18:1) + 1-acylglycerophosphoethanolamine (18:0) | cytoplasm | - | LRO1 | -
r_2931: PE (1-18:1, 2-18:1) diacylglycerol (1-16:1, 2-18:1) acyltransferase, ER membrane | diglyceride (1-16:1, 2-18:1) + phosphatidylethanolamine (1-18:1, 2-18:1) ⇌ triglyceride (1-16:1, 2-18:1, 3-18:1) + 1-acylglycerophosphoethanolamine (18:1) | cytoplasm | - | LRO1 | -
r_2992: PC (1-16:0, 2-18:1) diacylglycerol (1-16:1, 2-18:1) acyltransferase, ER membrane | diglyceride (1-16:1, 2-18:1) + phosphatidylcholine (1-16:0, 2-18:1) ⇌ triglyceride (1-16:1, 2-18:1, 3-18:1) + 1-acylglycerophosphocholine (16:0) | cytoplasm | - | LRO1 | -
r_2993: PC (1-16:1, 2-18:1) diacylglycerol (1-16:1, 2-18:1) acyltransferase, ER membrane | diglyceride (1-16:1, 2-18:1) + phosphatidylcholine (1-16:1, 2-18:1) ⇌ triglyceride (1-16:1, 2-18:1, 3-18:1) + 1-acylglycerophosphocholine (16:1) | cytoplasm | - | LRO1 | -
r_2994: PC (1-18:0, 2-18:1) diacylglycerol (1-16:1, 2-18:1) acyltransferase, ER membrane | diglyceride (1-16:1, 2-18:1) + phosphatidylcholine (1-18:0, 2-18:1) ⇌ triglyceride (1-16:1, 2-18:1, 3-18:1) + 1-acylglycerophosphocholine (18:0) | cytoplasm | - | LRO1 | -